One subsystem of 2702.518 (emmamglass/bacterialvaginosis_interactions), a genome-scale metabolic model of Gardnerella vaginalis: 3 reactions and 4 genes.
The model file names no subsystems; reactions are grouped by the subsystem or pathway that their identifiers have in BiGG, VMH, KEGG or MetaCyc, so a group may be only a fragment of its pathway.
The model names genes by KEGG entries, such as gvg:HMPREF0421_20475. These are probably homologs, not this organism's own genes.

1. UDP-N-acetylmuramate:L-alanine ligase (ADP-forming), EC 6.3.2.8
   UDP-MurNAc + ATP + L-Alanine → UDP-N-acetylmuramoyl-L-alanine + ADP + Phosphate + H+  (cytosol)
   Genes: gvg:HMPREF0421_20475

2. UDP-N-acetylmuramoyl-L-alanine:D-glutamate ligase(ADP-forming), EC 6.3.2.9
   UDP-N-acetylmuramoyl-L-alanine + ATP + D-Glutamate → UDP-N-acetylmuramoyl-L-alanyl-D-glutamate + ADP + Phosphate + H+  (cytosol)
   Genes: gvg:HMPREF0421_20472 or teh:GKE56_06805

3. Glutamate Racemase, EC 5.1.1.3
   L-Glutamate ⇌ D-Glutamate  (cytosol)
   Genes: gvg:HMPREF0421_20490

Genes: gvg:HMPREF0421_20475, gvg:HMPREF0421_20490, gvg:HMPREF0421_20472, teh:GKE56_06805

Subsystem: D-Glutamine and D-glutamate metabolism